AGORA 1.03 Lactobacillus fermentum ATCC 14931: NAD metabolism
Organism: Lactobacillus fermentum ATCC 14931
8 reactions and 6 genes.

1. NAD Kinase, EC 2.7.1.23
   ATP + Nicotinamide adenine dinucleotide → ADP + proton + Nicotinamide adenine dinucleotide phosphate  (cytosol)
   Genes: 525325.3.peg.413

2. NAD kinase (dTTP), EC 2.7.1.23
   dTTP + Nicotinamide adenine dinucleotide → dTDP + proton + Nicotinamide adenine dinucleotide phosphate  (cytosol)
   Genes: 525325.3.peg.413

3. nicotinamide-nucleotide adenylyltransferase, EC 2.7.7.1, 2.7.7.18
   ATP + proton + NMN → Nicotinamide adenine dinucleotide + Diphosphate  (cytosol)

4. nicotinamidase, EC 3.5.1.19
   Water + Nicotinamide → Nicotinate + Ammonium  (cytosol)
   Genes: 525325.3.peg.1628

5. NAPRTase, EC 2.4.2.11
   proton + Nicotinate + 5-Phospho-alpha-D-ribose 1-diphosphate → Nicotinate D-ribonucleotide + Diphosphate  (cytosol)
   Genes: 525325.3.peg.1627 or 525325.3.peg.1652

6. Nicotinate-Nucleotide Adenylyltransferase, EC 2.7.7.1, 2.7.7.18
   ATP + proton + Nicotinate D-ribonucleotide → Deamino-NAD+ + Diphosphate  (cytosol)
   Genes: 525325.3.peg.1395

7. NAD synthase (nh3), EC 6.3.1.5, 6.3.5.1
   ATP + Deamino-NAD+ + Ammonium → AMP + proton + Nicotinamide adenine dinucleotide + Diphosphate  (cytosol)
   Genes: 525325.3.peg.1653

8. NAD Synthase (Glutamine-Hydrolysing), EC 6.3.5.1
   ATP + Deamino-NAD+ + L-glutamine + Water → AMP + L-glutamate(1-) + proton + Nicotinamide adenine dinucleotide + Diphosphate  (cytosol)

Genes: 525325.3.peg.413, 525325.3.peg.1653, 525325.3.peg.1627, 525325.3.peg.1652, 525325.3.peg.1628, 525325.3.peg.1395